Organism: Bos taurus
Category: Metabolite Pathway / Metabolic
Propagated by homology from SMP0015418

Description:
Phosphatidylethanolamines (PE) are a class of phospholipids that incorporate a phosphoric acid headgroup into a diacylglycerol backbone. They are the second most abundant phospholipid in eukaryotic cell membranes, and contrary to phosphatidylcholine, it is concentrated with phosphatidylserine in the cell membrane's inner leaflet. In the visualization, all enzymes that are dark green in colour are membrane-localized. The first pathway synthesizes phosphatidylethanolamine from ethanolamine via the Kennedy pathway. First, the cytosol-localized enzyme choline/ethanolamine kinase catalyzes the conversion of choline into phosphocholine. Second, choline-phosphate cytidylyltransferase, localized to the endoplasmic reticulum membrane, catalyzes the conversion of phosphocholine to CDP-choline. Last, choline/ethanolaminephosphotransferase catalyzes phosphatidylcholine biosynthesis from CDP-choline. It requires either magnesium or manganese ions as cofactors. Phosphatidylethanolamine is also synthesized from phosphatidylserine at the mitochondrial inner membrane by phosphatidylserine decarboxylase. Phosphatidylserine, itself, is synthesized using a base-exchange reaction with phosphatidylcholine. This reaction is catalyzed by phosphatidylserine synthase which is located in the endoplasmic reticulum membrane.

Reactions and transport:
1. Ethanolamine + Adenosine triphosphate => Adenosine diphosphate + Hydrogen Ion + O-Phosphoethanolamine; enzyme: Choline kinase alpha (CHKA); EC 2.7.1.82
2. Cytidine triphosphate + O-Phosphoethanolamine => CDP-Ethanolamine + Pyrophosphate; enzyme: Ethanolamine-phosphate cytidylyltransferase (PCYT2); EC 2.7.7.14
3. CDP-Ethanolamine + DG(20:0/20:3(5Z,8Z,11Z)/0:0) => Cytidine monophosphate + PE(20:0/20:3(5Z,8Z,11Z)); enzyme: Ethanolaminephosphotransferase 1 (SELENOI)
4. Transport: PE(20:0/20:3(5Z,8Z,11Z)) [Endoplasmic Reticulum Membrane] => PE(20:0/20:3(5Z,8Z,11Z)) [Mitochondrial Inner Membrane]
5. PC(20:0/20:3(5Z,8Z,11Z)) + L-Serine => Choline + PS(20:0/20:3(5Z,8Z,11Z)); enzyme: Phosphatidylserine synthase 1 (PTDSS1); EC 2.7.8.-
6. Transport: PS(20:0/20:3(5Z,8Z,11Z)) [Endoplasmic Reticulum Membrane] => PS(20:0/20:3(5Z,8Z,11Z)) [Mitochondrial Inner Membrane]
7. PS(20:0/20:3(5Z,8Z,11Z)) => Carbon dioxide + PE(20:0/20:3(5Z,8Z,11Z)); enzyme: Phosphatidylserine decarboxylase proenzyme, mitochondrial (PISD)

Linked pathways:
Phosphatidylcholine Biosynthesis via PC(20:0/20:3(5Z,8Z,11Z))

Proteins:
Phosphatidylserine decarboxylase proenzyme, mitochondrial (PISD, Q58DH2); Ethanolamine-phosphate cytidylyltransferase (PCYT2, Q5EA75); Choline kinase alpha (CHKA, F1MI39); Phosphatidylserine synthase 1 (PTDSS1, Q2KHY9); Ethanolaminephosphotransferase 1 (SELENOI, Q17QM4)

Metabolites:
Adenosine diphosphate; Adenosine triphosphate; CDP-Ethanolamine; Carbon dioxide; Choline; Cytidine monophosphate; Cytidine triphosphate; DG(20:0/20:3(5Z,8Z,11Z)/0:0); Ethanolamine; Hydrogen Ion; L-Serine; O-Phosphoethanolamine; PC(20:0/20:3(5Z,8Z,11Z)); PE(20:0/20:3(5Z,8Z,11Z)); PS(20:0/20:3(5Z,8Z,11Z)); Pyrophosphate

References:
PMID 19393038, PMID 16305752, PMID 6859873

Pathway: Phosphatidylethanolamine Biosynthesis PE(20:0/20:3(5Z,8Z,11Z)) (SMP0082523, PW083541)